UDP-N-acetylmuramoyl-pentapeptide biosynthesis III (meso-diaminopimelate containing) in an organism or community that the file does not name
Subsystem of output (mishakula-group/BioEMMA_article), a genome-scale metabolic model of an organism or community that the file does not name. It holds 8 reactions and 7 genes.

1. Phosphoenolpyruvate:UDP-N-acetyl-D-glucosamine 1-carboxyvinyl-transferase, EC 2.5.1.7
   Phosphoenolpyruvate + UDP-N-acetylglucosamine -> Phosphate + UDP-N-acetylglucosamine enolpyruvate  (cytosol)
   Genes: BJKHBEAE_01992

2. UDP-N-acetylmuramate:NADP+ oxidoreductase, EC 1.3.1.98
   H+ + NADH + UDP-N-acetylglucosamine enolpyruvate -> NAD + UDP-MurNAc  (cytosol)
   Genes: BJKHBEAE_04333

3. UDP-N-acetylmuramate:L-alanine ligase (ADP-forming), EC 6.3.2.8
   ATP + L-Alanine + UDP-MurNAc -> Phosphate + H+ + ADP + UDP-N-acetylmuramoyl-L-alanine  (cytosol)
   Genes: BJKHBEAE_01584

4. UDP-N-acetylmuramate:NADP+ oxidoreductase, EC 1.3.1.98
   H+ + NADPH + UDP-N-acetylglucosamine enolpyruvate -> NADP + UDP-MurNAc  (cytosol)
   Genes: BJKHBEAE_04333

5. D-AlanineD-Alanine ligase (ADP-forming), EC 6.3.2.4
   ATP + 2 D-Alanine -> Phosphate + H+ + ADP + Ala-Ala  (cytosol)
   Genes: BJKHBEAE_01585 or BJKHBEAE_02448

6. UDP-N-acetylmuramoyl-L-alanyl-D-glutamyl-L-lysine:alanyl-D-alanine ligase (ADP-forming), EC 6.3.2.10
   ATP + Ala-Ala + UDP-N-acetylmuramoyl-L-alanyl-D-glutamyl-L-lysine -> Phosphate + H+ + ADP + UDP-N-acetylmuramoyl-L-alanyl-D-glutamyl-L-lysyl-D-alanyl-D-alanine  (cytosol)
   Genes: BJKHBEAE_01579

7. UDP-N-acetylmuramoyl-L-alanyl-D-glutamyl-meso-2,6-diaminoheptanedioate:D-alanyl-D-alanine ligase(ADP-forming), EC 6.3.2.10
   ATP + Ala-Ala + UDP-N-acetylmuramoyl-L-alanyl-D-gamma-glutamyl-meso-2-6-diaminopimelate -> Phosphate + H+ + ADP + UDP-N-acetylmuramoyl-L-alanyl-D-glutamyl-6-carboxy-L-lysyl-D-alanyl- D-alanine  (cytosol)
   Genes: BJKHBEAE_01579

8. UDP-N-acetylmuramoyl-L-alanyl-D-glutamate:(L)-meso-2,6-diaminoheptanedioate gamma-ligase (ADP-forming), EC 6.3.2.13
   ATP + meso-2,6-Diaminopimelate + UDP-N-acetylmuramoyl-L-alanyl-D-glutamate -> Phosphate + H+ + ADP + UDP-N-acetylmuramoyl-L-alanyl-D-gamma-glutamyl-meso-2-6-diaminopimelate  (cytosol)
   Genes: BJKHBEAE_01578